A KEGG organism pathway
Organism: Arthrobacter sp. ATCC 21022 (Prokaryotes > Bacteria > Actinomycetota > Paenarthrobacter)
Projected from a reference pathway through KEGG orthologs, so not all of it need apply to this organism.
Only part of this genome's gene assignments is listed here. (part 6 of 8)

## Further reactions
- 3-Oxopropanoate <=> beta-Alanine. L-Alanine + 3-Oxopropanoate <=> Pyruvate + beta-Alanine (R00907, EC 2.6.1.18). Catalysed by beta-alanine--pyruvate transaminase: AUT26_16555.
- 3-Oxopropanoate <=> beta-Alanine. beta-Alanine + 2-Oxoglutarate <=> 3-Oxopropanoate + L-Glutamate (R00908, EC 2.6.1.19). Catalysed by 4-aminobutyrate aminotransferase / (S)-3-amino-2-methylpropionate transaminase / 5-aminovalerate transaminase: AUT26_15055.
- Propanoyl-CoA <=> Propanoyl phosphate. Propanoyl-CoA + Orthophosphate <=> Propanoyl phosphate + CoA (R00921, EC 2.3.1.8). Catalysed by phosphate acetyltransferase: AUT26_09565.
- Propanoyl-CoA <=> 2-Methylacetoacetyl-CoA. Propanoyl-CoA + Acetyl-CoA <=> CoA + 2-Methylacetoacetyl-CoA (R00927, EC 2.3.1.16). Catalysed by acetyl-CoA acyltransferase: AUT26_07890.
- Propanoyl-CoA <=> Enzyme N6-(S-propyldihydrolipoyl)lysine. Propanoyl-CoA + Enzyme N6-(dihydrolipoyl)lysine <=> CoA + Enzyme N6-(S-propyldihydrolipoyl)lysine (R10998, EC 2.3.1.168). Catalysed by 2-oxoisovalerate dehydrogenase E2 component (dihydrolipoyl transacylase): AUT26_06660, AUT26_15330, AUT26_18470.
- Fumarate <=> L-Aspartate. L-Aspartate <=> Fumarate + Ammonia (R00490, EC 4.3.1.1). Catalysed by aspartate ammonia-lyase: aspA (AUT26_18040).
- L-Glutamate <=> L-Glutamine. L-Glutamine + H2O <=> L-Glutamate + Ammonia (R00256, EC 3.5.1.2, 6.3.5.5). Catalysed by glutaminase: AUT26_15095; carbamoyl-phosphate synthase large subunit: carB; carbamoyl-phosphate synthase small subunit: AUT26_11185; phosphoribosylformylglycinamidine synthase subunit PurQ / glutaminase: AUT26_02790.
- L-Glutamate <=> D-Glutamate (R00260, EC 5.1.1.3). Catalysed by glutamate racemase: AUT26_12655.
- 2-Oxoglutarate <=> L-Glutamate. 2 L-Glutamate + NADP+ <=> L-Glutamine + 2-Oxoglutarate + NADPH + H+ (R00114, EC 1.4.1.13). Catalysed by glutamate synthase (NADPH) large chain: AUT26_08120; glutamate synthase (NADPH) small chain: gltD.
- L-Glutamate <=> (S)-1-Pyrroline-5-carboxylate. (S)-1-Pyrroline-5-carboxylate + NAD+ + 2 H2O <=> L-Glutamate + NADH + H+ (R00707, EC 1.2.1.88). Catalysed by RHH-type transcriptional regulator, proline utilization regulon repressor / proline dehydrogenase / delta 1-pyrroline-5-carboxylate dehydrogenase: AUT26_02925.
- 2-Oxoglutarate <=> L-Glutamate. L-Glutamate + NAD+ + H2O <=> 2-Oxoglutarate + Ammonia + NADH + H+ (R00243, EC 1.4.1.2). Catalysed by glutamate dehydrogenase: AUT26_01720, AUT26_09015, AUT26_13215.
- Glyoxylate <=> 2-Hydroxy-3-oxopropanoate. 2 Glyoxylate <=> 2-Hydroxy-3-oxopropanoate + CO2 (R00013, EC 4.1.1.47). Catalysed by tartronate-semialdehyde synthase: AUT26_16685.
- (4R)-4-Hydroxy-2-oxoglutarate <=> L-erythro-4-Hydroxyglutamate. L-erythro-4-Hydroxyglutamate + 2-Oxoglutarate <=> (4R)-4-Hydroxy-2-oxoglutarate + L-Glutamate (R05052, EC 2.6.1.1). Catalysed by aspartate aminotransferase: AUT26_00905, AUT26_06845, AUT26_14605, AUT26_18565.
- L-erythro-4-Hydroxyglutamate <=> L-1-Pyrroline-3-hydroxy-5-carboxylate. L-1-Pyrroline-3-hydroxy-5-carboxylate + NAD+ + 2 H2O <=> L-erythro-4-Hydroxyglutamate + NADH + H+ (R04444, EC 1.2.1.88). Catalysed by RHH-type transcriptional regulator, proline utilization regulon repressor / proline dehydrogenase / delta 1-pyrroline-5-carboxylate dehydrogenase: AUT26_02925.
- L-erythro-4-Hydroxyglutamate <=> L-1-Pyrroline-3-hydroxy-5-carboxylate. L-1-Pyrroline-3-hydroxy-5-carboxylate + NADP+ + 2 H2O <=> L-erythro-4-Hydroxyglutamate + NADPH + H+ (R04445, EC 1.2.1.88). Catalysed by RHH-type transcriptional regulator, proline utilization regulon repressor / proline dehydrogenase / delta 1-pyrroline-5-carboxylate dehydrogenase: AUT26_02925.
- L-erythro-4-Hydroxyglutamate <=> L-4-Hydroxyglutamate semialdehyde. L-erythro-4-Hydroxyglutamate + NADH + H+ <=> L-4-Hydroxyglutamate semialdehyde + NAD+ + H2O (R05051, EC 1.2.1.88). Catalysed by RHH-type transcriptional regulator, proline utilization regulon repressor / proline dehydrogenase / delta 1-pyrroline-5-carboxylate dehydrogenase: AUT26_02925.
- Glyoxylate <=> Glycolate. Glycolate + Acceptor <=> Glyoxylate + Reduced acceptor (R00476, EC 1.1.99.14). Catalysed by glycolate dehydrogenase FAD-linked subunit: AUT26_03900.
- L-Serine + Glyoxylate <=> Glycine + Hydroxypyruvate. L-Serine + Pyruvate <=> Hydroxypyruvate + L-Alanine (R00585, EC 2.6.1.51). Catalysed by alanine-glyoxylate transaminase / serine-glyoxylate transaminase / serine-pyruvate transaminase: AUT26_16745.
- Pyridoxine <=> Pyridoxine phosphate. ATP + Pyridoxine <=> ADP + Pyridoxine phosphate (R01909, EC 2.7.1.35). Catalysed by pyridoxine kinase: AUT26_03135.
- Hydroxypyruvate <=> 2-Hydroxy-3-oxopropanoate (R01394, EC 5.3.1.22). Catalysed by hydroxypyruvate isomerase: AUT26_01575, AUT26_16675.
- Glycine <=> L-2-Amino-3-oxobutanoic acid. Acetyl-CoA + Glycine <=> CoA + L-2-Amino-3-oxobutanoic acid (R00371, EC 2.3.1.29). Catalysed by glycine C-acetyltransferase: AUT26_06370.
- Glycine <=> L-Threonine. L-Threonine <=> Glycine + Acetaldehyde (R00751, EC 4.1.2.48). Catalysed by threonine aldolase: AUT26_07905, AUT26_09735.
- L-Threonine <=> L-2-Amino-3-oxobutanoic acid. L-Threonine + NAD+ <=> L-2-Amino-3-oxobutanoic acid + NADH + H+ (R01465, EC 1.1.1.103). Catalysed by threonine 3-dehydrogenase: tdh (AUT26_06365).
- alpha-Aminopropiononitrile <=> Alanine. alpha-Aminopropiononitrile + 2 H2O <=> Alanine + Ammonia (R03542, EC 3.5.5.1). Catalysed by nitrilase: AUT26_19485.
- gamma-Amino-gamma-cyanobutanoate <=> Glutamate. gamma-Amino-gamma-cyanobutanoate + 2 H2O <=> Glutamate + Ammonia (R01887, EC 3.5.5.1). Catalysed by nitrilase: AUT26_19485.
- Pyruvate <=> (S)-Lactate. (S)-Lactate + 2 Ferricytochrome c <=> Pyruvate + 2 Ferrocytochrome c + 2 H+ (R00196, EC 1.1.2.3). Catalysed by L-lactate dehydrogenase (cytochrome): AUT26_15920.
- Acetate <=> Acetyl adenylate. ATP + Acetate <=> Diphosphate + Acetyl adenylate (R00316, EC 6.2.1.1). Catalysed by acetyl-CoA synthetase: AUT26_02175, AUT26_08550, AUT26_16085.
- Acetyl adenylate <=> Acetyl-CoA. Acetyl adenylate + CoA <=> AMP + Acetyl-CoA (R00236, EC 6.2.1.1). Catalysed by acetyl-CoA synthetase: AUT26_02175, AUT26_08550, AUT26_16085.
- Acetaldehyde <=> Acetate. Acetaldehyde + NADP+ + H2O <=> Acetate + NADPH + H+ (R00711, EC 1.2.1.-). Catalysed by aldehyde dehydrogenase: AUT26_15035.
- Acetyl phosphate <=> Acetate. Acetyl phosphate + H2O <=> Acetate + Orthophosphate (R00317, EC 3.6.1.7). Catalysed by acylphosphatase: AUT26_04995.
- Pyruvate <=> Acetyl-CoA. Pyruvate + CoA + NAD+ <=> Acetyl-CoA + CO2 + NADH + H+ (R00209, EC 1.2.1.104). Catalysed by pyruvate dehydrogenase E1 component subunit alpha: AUT26_09470; pyruvate dehydrogenase E1 component: AUT26_09725, AUT26_12015, AUT26_16225; dihydrolipoyl dehydrogenase: AUT26_07695; pyruvate dehydrogenase E2 component (dihydrolipoyllysine-residue acetyltransferase): AUT26_07690, AUT26_09480.
- Pyruvate <=> L-Cysteine. L-Cysteine + H2O <=> Hydrogen sulfide + Pyruvate + Ammonia (R00782, EC 4.4.1.28). Catalysed by L-cysteine desulfidase: AUT26_12935.
- L-Cysteate <=> 3-Sulfopyruvate. L-Cysteate + 2-Oxoglutarate <=> 3-Sulfopyruvate + L-Glutamate (R02433, EC 2.6.1.1). Catalysed by aspartate aminotransferase: AUT26_00905, AUT26_06845, AUT26_14605, AUT26_18565.
- D-Alanine <=> D-Alanyl-D-alanine. ATP + 2 D-Alanine <=> ADP + Orthophosphate + D-Alanyl-D-alanine (R01150, EC 6.3.2.4). Catalysed by D-alanine-D-alanine ligase: AUT26_12265.
- Pyruvate <=> Mercaptopyruvate. Mercaptopyruvate + Thioredoxin <=> Hydrogen sulfide + Pyruvate + Thioredoxin disulfide (R03105, EC 2.8.1.2). Catalysed by thiosulfate/3-mercaptopyruvate sulfurtransferase: AUT26_07940, AUT26_12930.
- Pyruvate <=> Acetate. Pyruvate + Ubiquinone + H2O <=> Acetate + Ubiquinol + CO2 (R03145, EC 1.2.5.1). Catalysed by pyruvate dehydrogenase (quinone): AUT26_01555, AUT26_10025.
- 3-Sulfinylpyruvate <=> 3-Sulfino-L-alanine. 3-Sulfino-L-alanine + 2-Oxoglutarate <=> 3-Sulfinylpyruvate + L-Glutamate (R02619, EC 2.6.1.1). Catalysed by aspartate aminotransferase: AUT26_00905, AUT26_06845, AUT26_14605, AUT26_18565.
- L-Cysteine + [Enzyme]-cysteine <=> [Enzyme]-S-sulfanylcysteine. [Enzyme]-cysteine + L-Cysteine <=> [Enzyme]-S-sulfanylcysteine + L-Alanine (R07460, EC 2.8.1.7). Catalysed by cysteine desulfurase: AUT26_12500, AUT26_13365.
- Mercaptopyruvate <=> L-Cysteine. L-Cysteine + 2-Oxoglutarate <=> Mercaptopyruvate + Glutamate (R00896, EC 2.6.1.1). Catalysed by aspartate aminotransferase: AUT26_00905, AUT26_06845, AUT26_14605, AUT26_18565.
- Phosphoenolpyruvate <=> Pyruvate. Nucleoside triphosphate + Pyruvate <=> NDP + Phosphoenolpyruvate (R02320, EC 2.7.1.40). Catalysed by pyruvate kinase: AUT26_08130.
- Oxaloacetate <=> L-Aspartate. L-Aspartate + H2O + Oxygen <=> Oxaloacetate + Ammonia + Hydrogen peroxide (R00357, EC 1.4.3.16). Catalysed by L-aspartate oxidase: AUT26_12510.
- Glyoxylate <=> Glycolate. Glycolate + NAD+ <=> Glyoxylate + NADH + H+ (R00717, EC 1.1.1.26). Catalysed by glyoxylate reductase: AUT26_00900.
- 2-Oxoglutarate <=> Succinyl-CoA. 2-Oxoglutarate + CoA + NAD+ <=> Succinyl-CoA + CO2 + NADH + H+ (R08549, EC 1.2.1.105). Catalysed by dihydrolipoyl dehydrogenase: AUT26_07695; multifunctional 2-oxoglutarate metabolism enzyme: kgd.
- D-Glutamate <=> D-Glutamine. D-Glutamine + H2O <=> D-Glutamate + Ammonia (R01579, EC 3.5.1.2). Catalysed by glutaminase: AUT26_15095; phosphoribosylformylglycinamidine synthase subunit PurQ / glutaminase: AUT26_02790.
- Succinate semialdehyde <=> 2,4-Dihydroxyhept-2-enedioate. Succinate semialdehyde + Pyruvate <=> 2,4-Dihydroxyhept-2-enedioate (R01647, EC 4.1.2.52). Catalysed by 4-hydroxy-2-oxoheptanedioate aldolase: AUT26_01420, AUT26_09990.
- 2-Hydroxy-2,4-pentadienoate <=> 2-Hydroxy-6-oxonona-2,4-diene-1,9-dioate. 2-Hydroxy-2,4-pentadienoate + Succinate <=> 2-Hydroxy-6-oxonona-2,4-diene-1,9-dioate + H2O (R02603, EC 3.7.1.14). Catalysed by 2-hydroxy-6-oxonona-2,4-dienedioate hydrolase: AUT26_19820.
- 2-Hydroxy-2,4-pentadienoate <=> 2-Hydroxy-6-oxoocta-2,4,7-trienoate. 2-Hydroxy-6-oxoocta-2,4,7-trienoate + H2O <=> 2-Hydroxy-2,4-pentadienoate + Acrylic acid (R05362, EC 3.7.1.9). Catalysed by 2-hydroxymuconate-semialdehyde hydrolase: AUT26_01405.
- 2-Hydroxy-6-oxoocta-2,4,7-trienoate <=> 3-Vinylcatechol. 3-Vinylcatechol + Oxygen <=> 2-Hydroxy-6-oxoocta-2,4,7-trienoate (R05404, EC 1.13.11.2). Catalysed by catechol 2,3-dioxygenase: AUT26_12120.
- 2-Methylpropanoyl-CoA <=> 2-Methylprop-2-enoyl-CoA. 2-Methylpropanoyl-CoA + Acceptor <=> 2-Methylprop-2-enoyl-CoA + Reduced acceptor (R02661, EC 1.3.8.5). Catalysed by short-chain 2-methylacyl-CoA dehydrogenase: AUT26_06685.
- 2-Methylprop-2-enoyl-CoA <=> (S)-3-Hydroxyisobutyryl-CoA. 2-Methylprop-2-enoyl-CoA + H2O <=> (S)-3-Hydroxyisobutyryl-CoA (R04224, EC 4.2.1.17). Catalysed by enoyl-CoA hydratase: AUT26_02150.
- (S)-3-Hydroxyisobutyrate <=> (S)-Methylmalonate semialdehyde. (S)-3-Hydroxyisobutyrate + NAD+ <=> (S)-Methylmalonate semialdehyde + NADH + H+ (R05066, EC 1.1.1.31). Catalysed by 3-hydroxyisobutyrate dehydrogenase: AUT26_01055, AUT26_02145.
- (S)-Methylmalonate semialdehyde <=> Propanoyl-CoA. (S)-Methylmalonate semialdehyde + CoA + NAD+ <=> Propanoyl-CoA + CO2 + NADH + H+ (R00935, EC 1.2.1.27). Catalysed by malonate-semialdehyde dehydrogenase (acetylating) / methylmalonate-semialdehyde dehydrogenase: AUT26_02135, AUT26_04620.
- (S)-Methylmalonate semialdehyde <=> L-3-Aminoisobutanoate. L-Alanine + (S)-Methylmalonate semialdehyde <=> Pyruvate + L-3-Aminoisobutanoate (R04187, EC 2.6.1.18). Catalysed by beta-alanine--pyruvate transaminase: AUT26_16555.
- (S)-Methylmalonate semialdehyde <=> L-3-Aminoisobutanoate. L-3-Aminoisobutanoate + 2-Oxoglutarate <=> (S)-Methylmalonate semialdehyde + L-Glutamate (R04188, EC 2.6.1.22). Catalysed by 4-aminobutyrate aminotransferase / (S)-3-amino-2-methylpropionate transaminase / 5-aminovalerate transaminase: AUT26_15055.
- 2-Methylpropanoyl-CoA <=> [Dihydrolipoyllysine-residue (2-methylpropanoyl)transferase] S-(2-methylpropanoyl)dihydrolipoyllysine. 2-Methylpropanoyl-CoA + Enzyme N6-(dihydrolipoyl)lysine <=> CoA + [Dihydrolipoyllysine-residue (2-methylpropanoyl)transferase] S-(2-methylpropanoyl)dihydrolipoyllysine (R02662, EC 2.3.1.168). Catalysed by 2-oxoisovalerate dehydrogenase E2 component (dihydrolipoyl transacylase): AUT26_06660, AUT26_15330, AUT26_18470.
- 2-Phenylacetamide <=> Phenylacetic acid. 2-Phenylacetamide + H2O <=> Phenylacetic acid + Ammonia (R02540, EC 3.5.1.4). Catalysed by amidase: AUT26_00380.
- 2,5-Dihydroxybenzoate <=> Maleylpyruvate. 2,5-Dihydroxybenzoate + Oxygen <=> Maleylpyruvate (R02656, EC 1.13.11.4). Catalysed by gentisate 1,2-dioxygenase: AUT26_01450.
- Maleylpyruvate <=> 3-Fumarylpyruvate (R03868, EC 5.2.1.4). Catalysed by maleylpyruvate isomerase: AUT26_01440, AUT26_07190.
- 3-Fumarylpyruvate <=> Fumarate + Pyruvate. 3-Fumarylpyruvate + H2O <=> Fumarate + Pyruvate (R01085, EC 3.7.1.5). Catalysed by acylpyruvate hydrolase: AUT26_01445, AUT26_01515, AUT26_09935.
- Mandelonitrile <=> Prunasin. Prunasin + H2O <=> Mandelonitrile + D-Glucose (R02558, EC 3.2.1.21). Catalysed by beta-glucosidase: AUT26_02875; beta-glucosidase: AUT26_14510.
- Prunasin <=> Amygdalin. Prunasin + D-Glucose <=> Amygdalin + H2O (R02985, EC 3.2.1.21). Catalysed by beta-glucosidase: AUT26_02875; beta-glucosidase: AUT26_14510.
- Quercetin <=> Isoquercitrin. Isoquercitrin + H2O <=> Quercetin + beta-D-Glucose (R13065, EC 3.2.1.21). Catalysed by beta-glucosidase: AUT26_02875; beta-glucosidase: AUT26_14510.
- Itaconate <=> Itaconyl-CoA. ATP + Itaconate + CoA <=> ADP + Orthophosphate + Itaconyl-CoA (R02404, EC 6.2.1.5). Catalysed by succinyl-CoA synthetase alpha subunit: AUT26_04595; succinyl-CoA synthetase beta subunit: AUT26_04590.
- 2-Aminomuconate <=> gamma-Oxalocrotonate. 2-Aminomuconate + H2O <=> gamma-Oxalocrotonate + Ammonia (R03887, EC 3.5.99.5). Catalysed by 2-aminomuconate deaminase: AUT26_08865.
- 2-Deoxy-5-keto-D-gluconic acid 6-phosphate <=> 2-Deoxy-5-keto-D-gluconic acid. 2-Deoxy-5-keto-D-gluconic acid + ATP <=> 2-Deoxy-5-keto-D-gluconic acid 6-phosphate + ADP (R05661, EC 2.7.1.92). Catalysed by 5-dehydro-2-deoxygluconokinase: AUT26_04605.
- D-Fructose 6-phosphate <=> D-Fructose 1,6-bisphosphate. Diphosphate + D-Fructose 6-phosphate <=> Orthophosphate + D-Fructose 1,6-bisphosphate (R00764, EC 2.7.1.90). Catalysed by ATP-dependent phosphofructokinase / diphosphate-dependent phosphofructokinase: AUT26_09415, AUT26_14635.
- D-Ribulose 5-phosphate <=> D-Ribulose. ATP + D-Ribulose <=> ADP + D-Ribulose 5-phosphate (R01526, EC 2.7.1.16). Catalysed by L-ribulokinase: AUT26_17660.
- GTP <=> Guanosine 3'-diphosphate 5'-triphosphate. ATP + GTP <=> AMP + Guanosine 3'-diphosphate 5'-triphosphate (R00429, EC 2.7.6.5). Catalysed by GTP diphosphokinase / guanosine-3',5'-bis(diphosphate) 3'-diphosphatase: AUT26_11320; GTP pyrophosphokinase: AUT26_00270, AUT26_11535.
- Guanosine 3'-diphosphate 5'-triphosphate <=> Guanosine 3',5'-bis(diphosphate). Guanosine 3'-diphosphate 5'-triphosphate + H2O <=> Guanosine 3',5'-bis(diphosphate) + Orthophosphate (R03409, EC 3.6.1.11, 3.6.1.40). Catalysed by exopolyphosphatase / guanosine-5'-triphosphate,3'-diphosphate pyrophosphatase: AUT26_05565.
- Guanosine 3',5'-bis(diphosphate) <=> GDP. Guanosine 3',5'-bis(diphosphate) + H2O <=> GDP + Diphosphate (R00336, EC 3.1.7.2). Catalysed by GTP diphosphokinase / guanosine-3',5'-bis(diphosphate) 3'-diphosphatase: AUT26_11320.
- GDP <=> GTP. GTP + Pyruvate <=> GDP + Phosphoenolpyruvate (R00430, EC 2.7.1.40). Catalysed by pyruvate kinase: AUT26_08130.
- GTP <=> 3',5'-Cyclic GMP. GTP <=> 3',5'-Cyclic GMP + Diphosphate (R00434, EC 4.6.1.1). Catalysed by adenylate cyclase: AUT26_06215.
- Guanine <=> GMP. GMP + Diphosphate <=> Guanine + 5-Phospho-alpha-D-ribose 1-diphosphate (R01229, EC 2.4.2.8). Catalysed by hypoxanthine phosphoribosyltransferase: AUT26_00555.
- Xanthine <=> Xanthosine 5'-phosphate. Xanthosine 5'-phosphate + Diphosphate <=> Xanthine + 5-Phospho-alpha-D-ribose 1-diphosphate (R02142, EC 2.4.2.8). Catalysed by hypoxanthine phosphoribosyltransferase: AUT26_00555.
- Xanthosine 5'-phosphate <=> Xanthosine. Xanthosine 5'-phosphate + H2O <=> Xanthosine + Orthophosphate (R02719, EC 3.1.3.5). Catalysed by 5'-nucleotidase: AUT26_02530.
- Xanthosine <=> Xanthine. Xanthosine + Orthophosphate <=> Xanthine + alpha-D-Ribose 1-phosphate (R02297, EC 2.4.2.1). Catalysed by purine-nucleoside phosphorylase: AUT26_06120.
- dGTP <=> dGMP. dGTP + H2O <=> dGMP + Diphosphate (R01855, EC 3.6.1.-). Catalysed by XTP/dITP diphosphohydrolase: AUT26_12640.
- dGTP <=> Deoxyguanosine. dGTP + H2O <=> Deoxyguanosine + Triphosphate (R01856, EC 3.1.5.1). Catalysed by dGTPase: AUT26_06485.
- Deoxyguanosine <=> dGMP. dGMP + H2O <=> Deoxyguanosine + Orthophosphate (R01968, EC 3.1.3.5). Catalysed by 5'-nucleotidase: AUT26_02530.
- Deoxyguanosine <=> Guanine. Deoxyguanosine + Orthophosphate <=> Guanine + 2-Deoxy-D-ribose 1-phosphate (R01969, EC 2.4.2.1). Catalysed by purine-nucleoside phosphorylase: AUT26_06120.
- Dihydrofolate <=> Folate. Dihydrofolate + NAD+ <=> Folate + NADH + H+ (R02235, EC 1.5.1.3). Catalysed by dihydrofolate reductase: AUT26_14715.
- Folate <=> Tetrahydrofolate. Tetrahydrofolate + 2 NAD+ <=> Folate + 2 NADH + 2 H+ (R00937, EC 1.5.1.3). Catalysed by dihydrofolate reductase: AUT26_14715.
- Tetrahydrofolate <=> 10-Formyltetrahydrofolate. 10-Formyltetrahydrofolate + H2O <=> Formate + Tetrahydrofolate (R00944, EC 3.5.1.10). Catalysed by formyltetrahydrofolate deformylase: purU (AUT26_02040), purU (AUT26_05385), AUT26_18160.
- Folinic acid <=> 5,10-Methenyltetrahydrofolate. ATP + Folinic acid + H+ <=> ADP + Orthophosphate + 5,10-Methenyltetrahydrofolate (R02301, EC 6.3.3.2). Catalysed by 5-formyltetrahydrofolate cyclo-ligase: AUT26_14030.
- Tetrahydrofolate <=> 10-Formyltetrahydrofolate. L-Methionyl-tRNA + 10-Formyltetrahydrofolate <=> Tetrahydrofolate + N-Formylmethionyl-tRNA (R03940, EC 2.1.2.9). Catalysed by methionyl-tRNA formyltransferase: AUT26_08015.
- Tetrahydrofolate <=> 5,10-Methenyltetrahydrofolate. 5'-Phosphoribosylglycinamide + 5,10-Methenyltetrahydrofolate + H2O <=> 5'-Phosphoribosyl-N-formylglycinamide + Tetrahydrofolate (R04326, EC 2.1.2.2). Catalysed by phosphoribosylglycinamide formyltransferase 1: AUT26_05255.
- Folate <=> Tetrahydrofolate. Tetrahydrofolate + 2 NADP+ <=> Folate + 2 NADPH + 2 H+ (R00940, EC 1.5.1.3). Catalysed by dihydrofolate reductase: AUT26_14715.
- Dihydrofolate <=> Folate. Dihydrofolate + NADP+ <=> Folate + NADPH + H+ (R02236, EC 1.5.1.3). Catalysed by dihydrofolate reductase: AUT26_14715.
- L-Methionine <=> Methanethiol. O-Acetyl-L-homoserine + Methanethiol <=> L-Methionine + Acetate (R00651, EC 2.5.1.49). Catalysed by O-acetylhomoserine (thiol)-lyase: AUT26_06420.
- Thiosulfate <=> Sulfite. Thiosulfate + Cyanide ion <=> Sulfite + Thiocyanate (R01931, EC 2.8.1.1). Catalysed by thiosulfate/3-mercaptopyruvate sulfurtransferase: AUT26_07940, AUT26_12930.
- Adenylyl sulfate <=> P1,P4-Bis(5'-adenosyl)tetraphosphate. Adenylyl sulfate + ATP <=> Sulfate + P1,P4-Bis(5'-adenosyl)tetraphosphate (R01618, EC 2.7.7.53). Catalysed by ATP adenylyltransferase: AUT26_11395.
- Adenosine <=> Adenine. Adenosine + Orthophosphate <=> Adenine + alpha-D-Ribose 1-phosphate (R01561, EC 2.4.2.1). Catalysed by purine-nucleoside phosphorylase: AUT26_06120; purine-nucleoside/S-methyl-5'-thioadenosine phosphorylase / adenosine deaminase: AUT26_07545.
- P1,P4-Bis(5'-adenosyl)tetraphosphate <=> ADP. ADP + ATP <=> Orthophosphate + P1,P4-Bis(5'-adenosyl)tetraphosphate (R00126, EC 2.7.7.53). Catalysed by ATP adenylyltransferase: AUT26_11395.
- ATP <=> 3',5'-Cyclic AMP. ATP <=> 3',5'-Cyclic AMP + Diphosphate (R00089, EC 4.6.1.1). Catalysed by adenylate cyclase: AUT26_06215.
- 3',5'-Cyclic AMP <=> AMP. 3',5'-Cyclic AMP + H2O <=> AMP (R00191, EC 3.1.4.53). Catalysed by 3',5'-cyclic-AMP phosphodiesterase: AUT26_02950.
- dATP <=> dADP. dATP + Pyruvate <=> dADP + Phosphoenolpyruvate (R01138, EC 2.7.1.40). Catalysed by pyruvate kinase: AUT26_08130.
- dADP <=> dAMP. ATP + dAMP <=> ADP + dADP (R01547, EC 2.7.4.3). Catalysed by adenylate kinase: AUT26_14400, AUT26_16390.
- dAMP <=> Deoxyadenosine. dAMP + H2O <=> Deoxyadenosine + Orthophosphate (R02088, EC 3.1.3.5). Catalysed by 5'-nucleotidase: AUT26_02530.
- Deoxyadenosine <=> Deoxyinosine. Deoxyadenosine + H2O <=> Deoxyinosine + Ammonia (R02556, EC 3.5.4.4). Catalysed by adenosine deaminase: AUT26_05540.
- Deoxyadenosine <=> Adenine. Deoxyadenosine + Orthophosphate <=> Adenine + 2-Deoxy-D-ribose 1-phosphate (R02557, EC 2.4.2.1). Catalysed by purine-nucleoside phosphorylase: AUT26_06120.
- Methanesulfonic acid <=> Sulfite. Methanesulfonic acid + Reduced FMN + Oxygen <=> FMN + Sulfite + H2O + Formaldehyde (R10206, EC 1.14.14.34, 1.14.14.5). Catalysed by FMN reductase: AUT26_20065.
- Inosine <=> Hypoxanthine. Inosine + H2O <=> Hypoxanthine + D-Ribose (R01770, EC 3.2.2.2). Catalysed by inosine/uridine nucleosidase: rihB (AUT26_17385).
- Hypoxanthine <=> Adenine. Adenine + H2O <=> Hypoxanthine + Ammonia (R01244, EC 3.5.4.2). Catalysed by adenine deaminase: AUT26_04985.
- Hypoxanthine <=> Deoxyinosine. Deoxyinosine + Orthophosphate <=> Hypoxanthine + 2-Deoxy-D-ribose 1-phosphate (R02748, EC 2.4.2.1). Catalysed by purine-nucleoside phosphorylase: AUT26_06120.
- IMP <=> Hypoxanthine. IMP + Diphosphate <=> Hypoxanthine + 5-Phospho-alpha-D-ribose 1-diphosphate (R01132, EC 2.4.2.8). Catalysed by hypoxanthine phosphoribosyltransferase: AUT26_00555.
- Dimethylallyl diphosphate <=> tRNA containing 6-isopentenyladenosine. Dimethylallyl diphosphate + tRNA adenine <=> Diphosphate + tRNA containing 6-isopentenyladenosine (R01122, EC 2.5.1.75). Catalysed by tRNA dimethylallyltransferase: AUT26_07010.
- 3-Methyl-2-oxobutanoic acid <=> L-Valine. L-Valine + Pyruvate <=> 3-Methyl-2-oxobutanoic acid + L-Alanine (R01215, EC 2.6.1.66). Catalysed by alanine-synthesizing transaminase: AUT26_13890, AUT26_17285.
- 3-Methyl-2-oxobutanoic acid <=> [Dihydrolipoyllysine-residue (2-methylpropanoyl)transferase] S-(2-methylpropanoyl)dihydrolipoyllysine. 3-Methyl-2-oxobutanoic acid + Enzyme N6-(lipoyl)lysine <=> [Dihydrolipoyllysine-residue (2-methylpropanoyl)transferase] S-(2-methylpropanoyl)dihydrolipoyllysine + CO2 (R01701, EC 1.2.4.4). Catalysed by 2-oxoisovalerate dehydrogenase E1 component subunit alpha: AUT26_06650, AUT26_12535, AUT26_15340, AUT26_18480; 2-oxoisovalerate dehydrogenase E1 component subunit beta: AUT26_06655, AUT26_12540, AUT26_15335, AUT26_18475.
- 2-Oxobutanoate <=> 2-(alpha-Hydroxypropyl)thiamine diphosphate. 2-Oxobutanoate + Thiamin diphosphate <=> 2-(alpha-Hydroxypropyl)thiamine diphosphate + CO2 (R10996, EC 1.2.4.4). Catalysed by 2-oxoisovalerate dehydrogenase E1 component subunit alpha: AUT26_06650, AUT26_12535, AUT26_15340, AUT26_18480; 2-oxoisovalerate dehydrogenase E1 component subunit beta: AUT26_06655, AUT26_12540, AUT26_15335, AUT26_18475.
- 2-(alpha-Hydroxypropyl)thiamine diphosphate <=> Enzyme N6-(S-propyldihydrolipoyl)lysine. 2-(alpha-Hydroxypropyl)thiamine diphosphate + Enzyme N6-(lipoyl)lysine <=> Enzyme N6-(S-propyldihydrolipoyl)lysine + Thiamin diphosphate (R10997, EC 1.2.4.4). Catalysed by 2-oxoisovalerate dehydrogenase E1 component subunit alpha: AUT26_06650, AUT26_12535, AUT26_15340, AUT26_18480; 2-oxoisovalerate dehydrogenase E1 component subunit beta: AUT26_06655, AUT26_12540, AUT26_15335, AUT26_18475.
- (S)-3-Methyl-2-oxopentanoic acid <=> [Dihydrolipoyllysine-residue (2-methylpropanoyl)transferase] S-(2-methylbutanoyl)dihydrolipoyllysine. (S)-3-Methyl-2-oxopentanoic acid + Enzyme N6-(lipoyl)lysine <=> [Dihydrolipoyllysine-residue (2-methylpropanoyl)transferase] S-(2-methylbutanoyl)dihydrolipoyllysine + CO2 (R04225, EC 1.2.4.4). Catalysed by 2-oxoisovalerate dehydrogenase E1 component subunit alpha: AUT26_06650, AUT26_12535, AUT26_15340, AUT26_18480; 2-oxoisovalerate dehydrogenase E1 component subunit beta: AUT26_06655, AUT26_12540, AUT26_15335, AUT26_18475.
- (S)-2-Methylbutanoyl-CoA <=> [Dihydrolipoyllysine-residue (2-methylpropanoyl)transferase] S-(2-methylbutanoyl)dihydrolipoyllysine. (S)-2-Methylbutanoyl-CoA + Enzyme N6-(dihydrolipoyl)lysine <=> CoA + [Dihydrolipoyllysine-residue (2-methylpropanoyl)transferase] S-(2-methylbutanoyl)dihydrolipoyllysine (R03174, EC 2.3.1.168). Catalysed by 2-oxoisovalerate dehydrogenase E2 component (dihydrolipoyl transacylase): AUT26_06660, AUT26_15330, AUT26_18470.
- alpha-D-Glucose <=> D-Fructose (R00878, EC 5.3.1.5). Catalysed by xylose isomerase: AUT26_17645.
- D-Fructose <=> D-Fructose 6-phosphate. ATP + D-Fructose <=> ADP + D-Fructose 6-phosphate (R00760, EC 2.7.1.4). Catalysed by fructokinase: AUT26_00280, AUT26_01780, AUT26_18670.
- D-Fructose 1-phosphate <=> Glycerone phosphate. D-Fructose 1-phosphate <=> Glycerone phosphate + D-Glyceraldehyde (R02568, EC 4.1.2.13). Catalysed by fructose-bisphosphate aldolase, class II: AUT26_02550, AUT26_06400.
- D-Fructose 1-phosphate <=> D-Fructose 1,6-bisphosphate. ATP + D-Fructose 1-phosphate <=> ADP + D-Fructose 1,6-bisphosphate (R13203, EC 2.7.1.56). Catalysed by 1-phosphofructokinase: AUT26_01260.
- D-Fructose <=> D-Fructose 1-phosphate. Protein N(pi)-phospho-L-histidine + D-Fructose <=> Protein histidine + D-Fructose 1-phosphate (R03232, EC 2.7.1.202). Catalysed by fructose PTS system EIIA component: AUT26_14065; fructose PTS system EIIBC or EIIC component: AUT26_01255.
- alpha-D-Glucose <=> beta-D-Glucose (R01602, EC 5.1.3.3). Catalysed by aldose 1-epimerase: AUT26_05640, AUT26_17675.
- beta-D-Glucose <=> beta-D-Glucose 6-phosphate. ATP + beta-D-Glucose <=> ADP + beta-D-Glucose 6-phosphate (R01600, EC 2.7.1.2). Catalysed by glucokinase: AUT26_03555, AUT26_06390, AUT26_07415.
- beta-D-Glucose <=> beta-D-Glucose 6-phosphate. Polyphosphate + beta-D-Glucose <=> Polyphosphate + beta-D-Glucose 6-phosphate (R02187, EC 2.7.1.63). Catalysed by polyphosphate glucokinase: AUT26_07605.
- CMP <=> Cytidine. CMP + H2O <=> Cytidine + Orthophosphate (R00511, EC 3.1.3.5). Catalysed by 5'-nucleotidase: AUT26_02530.
- Cytidine <=> Uridine. Cytidine + H2O <=> Uridine + Ammonia (R01878, EC 3.5.4.5). Catalysed by cytidine deaminase: AUT26_05520.
- Uridine <=> Uracil. Uridine + H2O <=> Uracil + D-Ribose (R01080, EC 3.2.2.3). Catalysed by inosine/uridine nucleosidase: rihB.
- Uracil <=> Cytosine. Cytosine + H2O <=> Uracil + Ammonia (R00974, EC 3.5.4.1). Catalysed by cytosine/creatinine deaminase: AUT26_04920.
- CDP <=> CMP. ATP + CMP <=> ADP + CDP (R00512, EC 2.7.4.25). Catalysed by CMP/dCMP kinase: AUT26_07345.
- dCTP <=> dUTP. dCTP + H2O <=> dUTP + Ammonia (R02325, EC 3.5.4.13). Catalysed by dCTP deaminase: AUT26_17565.
- dUDP <=> dUMP. ATP + dUMP <=> ADP + dUDP (R02098, EC 2.7.4.9). Catalysed by dTMP kinase: AUT26_03760.
- L-Serine <=> Dehydroalanine. L-Serine <=> Dehydroalanine + H2O (R00590, EC 4.3.1.17). Catalysed by L-serine dehydratase: AUT26_04305, AUT26_18155, AUT26_18855.
- L-Serine <=> L-Cysteine. L-Serine + Hydrogen sulfide <=> L-Cysteine + H2O (R00891, EC 4.2.1.22). Catalysed by cystathionine beta-synthase: AUT26_14910, AUT26_17430.
- L-Serine <=> 5,10-Methylenetetrahydromethanopterin. L-Serine + 5,6,7,8-Tetrahydromethanopterin <=> 5,10-Methylenetetrahydromethanopterin + Glycine + H2O (R09099, EC 2.1.2.1). Catalysed by glycine hydroxymethyltransferase: AUT26_05390, AUT26_18130, AUT26_18860.
- D-Glycerate <=> 2-Hydroxy-3-oxopropanoate. D-Glycerate + NAD+ <=> 2-Hydroxy-3-oxopropanoate + NADH + H+ (R01745, EC 1.1.1.60). Catalysed by 2-hydroxy-3-oxopropionate reductase: AUT26_11970, AUT26_16680.
- D-Glycerate <=> 2-Hydroxy-3-oxopropanoate. D-Glycerate + NADP+ <=> 2-Hydroxy-3-oxopropanoate + NADPH + H+ (R01747, EC 1.1.1.60). Catalysed by 2-hydroxy-3-oxopropionate reductase: AUT26_11970, AUT26_16680.
- Chitobiose <=> N-Acetyl-D-glucosamine. Chitobiose + H2O <=> 2 N-Acetyl-D-glucosamine (R00022, EC 3.2.1.52). Catalysed by beta-N-acetylhexosaminidase: AUT26_02500, AUT26_13535; hexosaminidase: AUT26_03925.

This pathway is Metabolic pathways - Arthrobacter sp. ATCC 21022.
KEGG pathway arz01100
